One subsystem of KBase model GCF_000147355.1, a genome-scale metabolic model of Sulfurimonas autotrophica DSM 16294: 5 reactions and 9 genes.
The model file names no subsystems; reactions are grouped by the subsystem or pathway that their identifiers have in BiGG, VMH, KEGG or MetaCyc, so a group may be only a fragment of its pathway.

- NADH + H+ + 2 NO <=> H2O + NAD + Nitrous oxide in the cytosol. nitrous-oxide:NAD+ oxidoreductase (EC 1.7.1.14), encoded by (SAUT_RS02085 and SAUT_RS04300) or (SAUT_RS02090 and SAUT_RS04295). KEGG R02492.
- H+ + H2CO3 <=> H2O + CO2 in the cytosol. carbonate hydro-lyase (carbon-dioxide-forming) (EC 4.2.1.1), encoded by SAUT_RS07290. KEGG R00132.
- 2 H2O + NH3 + 6 Oxidizedferredoxin <=> 8 H+ + Nitrite + 6 Reducedferredoxin in the cytosol. Ammonia:ferredoxin oxidoreductase (EC 1.7.7.1), encoded by SAUT_RS03705 and SAUT_RS00250. KEGG R00790.
- 3 NADH + 5 H+ + Nitrite => 2 H2O + 3 NAD + NH3 in the cytosol. ammonium-hydroxide:NADP+ oxidoreductase (EC 1.6.6.-, 1.7.1.15, 1.7.1.4), encoded by SAUT_RS03740.
- H2O + Cytochrome c3+ + NO <=> 2 H+ + Nitrite + Cytochrome c2+ in the cytosol. nitric-oxide:ferricytochrome-c oxidoreductase (EC 1.7.2.1), encoded by SAUT_RS04290. KEGG R00783.

Subsystem: Nitrogen metabolism